EMBL GEMs Sinorhizobium fredii HH103: Other Amino Acid Metabolism
Organism: Sinorhizobium fredii HH103
3 reactions and 3 genes.
The model file names no subsystems; reactions are grouped by the subsystem or pathway that their identifiers have in BiGG, VMH, KEGG or MetaCyc, so a group may be only a fragment of its pathway.

- Choline + NAD+ -> Betaine aldehyde + H+ + NADH in the cytosol. Choline dehydrogenase (EC 1.1.1.1), encoded by WP_037430744.1.
- D-Alanine + H2O + O2 -> Hydrogen peroxide + Ammonium + Pyruvate in the cytosol. D amino acid oxidase (EC 1.4.3.3), encoded by WP_014332680.1.
- L-Alanine + Reduced glutathione -> Cys-Gly + 5 L Glutamyl L alanine in the cytosol. G glutamyltransferase (EC 2.3.2.2), encoded by WP_014331229.1.